One subsystem of ijo1366_reduced (dmccloskey/SBaaS), a genome-scale metabolic model of Escherichia coli str. K-12 substr. MG1655: 18 reactions and 27 genes.

1. 5-Methylthio-D-ribose transport via proton symport (periplasm)
   5-Methylthio-D-ribose [cytoplasm] + H+ [cytoplasm] -> H+ [periplasm] + 5-Methylthio-D-ribose [periplasm]

2. D-alanyl-D-alanine (DalaDala) transport via ABC system (periplasm)
   H2O [cytoplasm] + ATP [cytoplasm] + D-Alanyl-D-alanine [periplasm] -> Phosphate [cytoplasm] + ADP [cytoplasm] + D-Alanyl-D-alanine [cytoplasm] + H+ [cytoplasm]
   Genes: (ddpA [b1487] and ddpB [b1486] and ddpC [b1485] and ddpD [b1484] and ddpF [b1483]) or (dppA [b3544] and dppB [b3543] and dppC [b3542] and dppD [b3541] and dppF [b3540])

3. Cob(1)alamin transport via ABC system (periplasm), EC 3.6.3.33
   Cob(I)alamin [periplasm] + H2O [cytoplasm] + ATP [cytoplasm] -> Phosphate [cytoplasm] + Cob(I)alamin [cytoplasm] + ADP [cytoplasm] + H+ [cytoplasm]
   Genes: btuC [b1711] and btuD [b1709] and btuF [b0158]

4. D-alanine transport in via proton symport (periplasm)
   H+ [periplasm] + D-Alanine [periplasm] -> D-Alanine [cytoplasm] + H+ [cytoplasm]
   Genes: cycA [b4208]

5. D-glucose transport via PEP:Pyr PTS (periplasm)
   Phosphoenolpyruvate [cytoplasm] + D-Glucose [periplasm] -> D-Glucose 6-phosphate [cytoplasm] + Pyruvate [cytoplasm]
   Genes: (crr [b2417] and malX [b1621] and ptsH [b2415] and ptsI [b2416]) or (crr [b2417] and ptsG [b1101] and ptsH [b2415] and ptsI [b2416]) or (manX [b1817] and manY [b1818] and manZ [b1819] and ptsH [b2415] and ptsI [b2416])

6. phosphatidylethanolamine transport via ABC system (n-C16:0, periplasm)
   H2O [cytoplasm] + phosphatidylethanolamine (dihexadecanoyl, n-C16:0) [cytoplasm] + ATP [cytoplasm] -> Phosphate [cytoplasm] + ADP [cytoplasm] + H+ [cytoplasm] + phosphatidylethanolamine (dihexadecanoyl, n-C16:0) [periplasm]
   Genes: msbA [b0914]

7. phosphatidylethanolamine transport via ABC system (n-C16:1, periplasm)
   H2O [cytoplasm] + phosphatidylethanolamine (dihexadec-9enoyl, n-C16:1) [cytoplasm] + ATP [cytoplasm] -> Phosphate [cytoplasm] + ADP [cytoplasm] + phosphatidylethanolamine (dihexadec-9enoyl, n-C16:1) [periplasm] + H+ [cytoplasm]
   Genes: msbA [b0914]

8. phosphatidylethanolamine transport via ABC system (n-C18:1, periplasm)
   H2O [cytoplasm] + ATP [cytoplasm] + phosphatidylethanolamine (dioctadec-11-enoyl, n-C18:1) [cytoplasm] -> Phosphate [cytoplasm] + phosphatidylethanolamine (dioctadec-11-enoyl, n-C18:1) [periplasm] + ADP [cytoplasm] + H+ [cytoplasm]
   Genes: msbA [b0914]

9. phosphatidylglycerol transport via ABC system (n-C16:0, periplasm)
   H2O [cytoplasm] + Phosphatidylglycerol (dihexadecanoyl, n-C16:0) [cytoplasm] + ATP [cytoplasm] -> Phosphate [cytoplasm] + ADP [cytoplasm] + H+ [cytoplasm] + Phosphatidylglycerol (dihexadecanoyl, n-C16:0) [periplasm]
   Genes: msbA [b0914]

10. phosphatidylglycerol transport via ABC system (n-C16:1, periplasm)
   H2O [cytoplasm] + ATP [cytoplasm] + Phosphatidylglycerol (dihexadec-9-enoyl, n-C16:1) [cytoplasm] -> Phosphate [cytoplasm] + Phosphatidylglycerol (dihexadec-9-enoyl, n-C16:1) [periplasm] + ADP [cytoplasm] + H+ [cytoplasm]
   Genes: msbA [b0914]

11. phosphatidylglycerol transport via ABC system (n-C18:1, periplasm)
   H2O [cytoplasm] + Phosphatidylglycerol (dioctadec-11-enoyl, n-C18:1) [cytoplasm] + ATP [cytoplasm] -> Phosphate [cytoplasm] + Phosphatidylglycerol (dioctadec-11-enoyl, n-C18:1) [periplasm] + H+ [cytoplasm] + ADP [cytoplasm]
   Genes: msbA [b0914]

12. ACt2rpp_reverse
   H+ [cytoplasm] + Acetate [cytoplasm] -> H+ [periplasm] + Acetate [periplasm]

13. CO2tpp_reverse
   CO2 [cytoplasm] -> CO2 [periplasm]
   Genes: none (spontaneous)

14. GLYCtpp_reverse
   Glycerol [periplasm] -> Glycerol [cytoplasm]
   Genes: glpF [b3927] (can also be spontaneous)

15. H2Otpp_reverse
   H2O [cytoplasm] -> H2O [periplasm]
   Genes: aqpZ [b0875] (can also be spontaneous)

16. MEOHtrpp_reverse
   Methanol [cytoplasm] -> Methanol [periplasm]
   Genes: none (spontaneous)

17. L-threonine  via sodium symport (periplasm)
   L-Threonine [periplasm] + Sodium [periplasm] -> Sodium [cytoplasm] + L-Threonine [cytoplasm]
   Genes: sstT [b3089]

18. THRt2rpp_reverse
   H+ [cytoplasm] + L-Threonine [cytoplasm] -> H+ [periplasm] + L-Threonine [periplasm]
   Genes: tdcC [b3116]

Genes: ddpA, ddpB, ddpC, ddpD, ddpF, dppA, dppB, dppC, dppD, dppF, btuC, btuD, btuF, cycA, crr, malX, ptsH, ptsI, ptsG, manX, manY, manZ, msbA, sstT, glpF, aqpZ, tdcC

Subsystem: Transport, Inner Membrane